Nucleotide salvage pathway in Lactobacillus buchneri ATCC 11577
Subsystem of AGORA2 Lactobacillus buchneri ATCC 11577, a genome-scale metabolic model of Lactobacillus buchneri ATCC 11577, version 2.01. It holds 4 reactions and 5 genes.
Reactions are grouped by the subsystem they have in other AGORA2 strains.

- Adenine + 5-Phospho-alpha-D-ribose 1-diphosphate → AMP + Diphosphate in the cytoplasm. Adenine Phosphoribosyltransferase (EC 2.4.2.7, 2.4.2.8), encoded by 525318.3.peg.2509 or 525318.3.peg.788. Rhea 16612; KEGG R00190; MetaNetX MNXR95482.
- Guanine + 5-Phospho-alpha-D-ribose 1-diphosphate → GMP + Diphosphate in the cytoplasm. Guanine Phosphoribosyltransferase (EC 2.4.2.22, 2.4.2.7, 2.4.2.8), encoded by 525318.3.peg.2683. Rhea 25427; KEGG R01229; MetaNetX MNXR100409.
- Hypoxanthine + 5-Phospho-alpha-D-ribose 1-diphosphate → IMP + Diphosphate in the cytoplasm. Hypoxanthine Phosphoribosyltransferase (Hypoxanthine) (EC 2.4.2.8), encoded by 525318.3.peg.2683. Rhea 17976; KEGG R01132; MetaNetX MNXR100752.
- 5-Phospho-alpha-D-ribose 1-diphosphate + uracil → Diphosphate + UMP in the cytoplasm. uracil phosphoribosyltransferase (EC 2.4.2.9), encoded by (525318.3.peg.1836 and 525318.3.peg.2125) or 525318.3.peg.2125. KEGG R00966; MetaNetX MNXR105142.

Genes: 525318.3.peg.2509, 525318.3.peg.788, 525318.3.peg.2683, 525318.3.peg.1836, 525318.3.peg.2125